One subsystem of metaCyc (sthiele/pyasp), a genome-scale metabolic model of an organism or community that the file does not name: 16 reactions.
The model file names no subsystems; reactions are grouped by the subsystem or pathway that their identifiers have in BiGG, VMH, KEGG or MetaCyc, so a group may be only a fragment of its pathway.

1. dihomomethionine,NADPH:oxygen oxidoreductase (N-hydroxylating,decarboxylating)
   dihomomethionine: C7H15NO2S + oxygen: O2 + NADPH: C21H26N7O17P3 ⇌ H+: H + 5-methylthiopentanaldoxime: C6H13NOS + H2O: H2O + CO2: CO2 + NADP+: C21H25N7O17P3  (CCO-CYTOSOL)

2. RXN-11415
   5-methylthiopentanaldoxime: C6H13NOS + NADPH: C21H26N7O17P3 + oxygen: O2 ⇌ 5-methylthiopentanonitrile oxide: C6H11NOS + NADP+: C21H25N7O17P3 + H2O: H2O  (CCO-CYTOSOL)

3. RXN-11423
   5-methylthiopentanonitrile oxide: C6H11NOS + glutathione: C10H16N3O6S ⇌ 5-methylthiopentylhydroximoyl-glutathione: C16H27N4O7S2  (CCO-CYTOSOL)

4. RXN-11431
   5-methylthiopentylhydroximoyl-glutathione: C16H27N4O7S2 + H2O: H2O ⇌ 5-methylthiopentylhydroximoyl-cysteinylglycine: C11H21N3O4S2 + L-glutamate: C5H8NO4  (CCO-CYTOSOL)

5. RXN-11439
   5-methylthiopentylhydroximoyl-cysteinylglycine: C11H21N3O4S2 + H2O: H2O ⇌ 5-methylthiopentylhydroximate: C6H13NOS2  (CCO-CYTOSOL)

6. RXNQT-4324
   UDP-D-glucose: C15H24N2O17P2 + 5-methylthiopentylhydroximate: C6H13NOS2 ⇌ H+: H + 4-methylthiobutyldesulfoglucosinolate: C12H23NO6S2 + UDP: C9H11N2O12P2  (CCO-CYTOSOL)

7. 3'-phosphoadenylyl-sulfate:4-methylthiobutyl-desulfoglucosinolatesulfotransferase
   4-methylthiobutyldesulfoglucosinolate: C12H23NO6S2 + phosphoadenosine-5'-phosphosulfate: C10H11N5O13P2S ⇌ adenosine 3',5'-bisphosphate: C10H11N5O10P2 + H+: H + 4-methylthiobutyl glucosinolate: C12H22NO9S3  (CCO-CYTOSOL)

8. RXNQT-4334
   4-methylthiobutyl glucosinolate: C12H22NO9S3 + oxygen: O2 + 2 H+: H ⇌ 4-methylsulfinylbutyl glucosinolate: C12H22NO10S3 + H2O: H2O  (CCO-CYTOSOL)

9. RXNQT-4340
   4-methylsulfinylbutyl glucosinolate: C12H22NO10S3 ⇌ 4-hydroxybutylglucosinolate: C11H20NO10S2  (CCO-CYTOSOL)

10. RXN-11447
   4-hydroxybutylglucosinolate: C11H20NO10S2 + benzoyl-CoA: C28H36N7O17P3S ⇌ 4-benzoyloxybutylglucosinolate: C18H24NO11S2 + coenzyme A: C21H32N7O16P3S  (CCO-CYTOSOL)

11. RXN-11448
   2-hydroxy-3-butenylglucosinolate: C11H18NO10S2 + benzoyl-CoA: C28H36N7O17P3S ⇌ 2-benzoyloxy-3-butenylglucosinolate: C18H22NO11S2 + coenzyme A: C21H32N7O16P3S  (CCO-CYTOSOL)

12. RXN-11449
   4-hydroxybutylglucosinolate: C11H20NO10S2 + sinapoyl-CoA: C32H42N7O20P3S ⇌ 4-sinapoyloxybutylglucosinolate: C22H30NO14S2 + coenzyme A: C21H32N7O16P3S  (CCO-CYTOSOL)

13. RXN-11450
   2-hydroxy-3-butenylglucosinolate: C11H18NO10S2 + sinapoyl-CoA: C32H42N7O20P3S ⇌ 2-sinapoyloxy-3-butenylglucosinolate: C22H28NO14S2 + coenzyme A: C21H32N7O16P3S  (CCO-CYTOSOL)

14. RXNQT-4341
   4-methylsulfinylbutyl glucosinolate: C12H22NO10S3 + oxygen: O2 ⇌ H+: H + 3-butenylglucosinolate: C11H18NO9S2 + methanesulfonate: CH3O3S  (CCO-CYTOSOL)

15. RXNQT-4343
   3-butenylglucosinolate: C11H18NO9S2 + oxygen: O2 + a reduced electron acceptor: H2an oxidized electron acceptor ⇌ 2-hydroxy-3-butenylglucosinolate: C11H18NO10S2 + H2O: H2O + an oxidized electron acceptor:  (CCO-CYTOSOL)

16. RXNQT-4319
   S-5-methylthiopentylhydroximoyl-L-cysteine: C9H18N2O3S2 + H2O: H2O ⇌ H+: H + 5-methylthiopentylhydroximate: C6H13NOS2 + pyruvate: C3H3O3 + ammonia: H3N  (CCO-CYTOSOL)

Subsystem: glucosinolate biosynthesis from dihomomethionine